1174_or_mb1_mdr_rdr_dp_mb2_lib_bz_fix (JorgeAEP/JorgeEspejel_MasterThesis): Fatty acid synthesis
Organism: an organism or community that the file does not name
3 reactions and 2 genes.
The model file names no subsystems; reactions are grouped by the subsystem or pathway that their identifiers have in BiGG, VMH, KEGG or MetaCyc, so a group may be only a fragment of its pathway.

- Acetyl-CoA + 23 H+ + 8 Malonyl CoA + 16 NADPH -> 8 CO2 + 9 CoA + 7 H2O + 16 NADP+ + Octadecanoate (n-C18:0) in the cytosol. B-ketoacyl synthetase (octadecanoate) (EC 2.3.1.41), encoded by CMLODL_04929 and CMLODL_05532.
- Acetyl-CoA + 22 H+ + 8 Malonyl CoA + 15 NADPH -> 8 CO2 + 9 CoA + 7 H2O + 15 NADP+ + Octadecenoate (n-C18:1) in the cytosol. B-ketoacyl synthetase (n-C18:1), encoded by CMLODL_04929 and CMLODL_05532.
- Acetyl-CoA + 19 H+ + 7 Malonyl CoA + 13 NADPH -> 7 CO2 + 8 CoA + 6 H2O + Hexadecenoate (n-C16:1) + 13 NADP+ in the cytosol. B-ketoacyl synthetase (n-C16:1), encoded by CMLODL_04929 and CMLODL_05532.